Beta-alanine metabolism in Bacillus thuringiensis MC28
Subsystem of AGORA2 Bacillus thuringiensis MC28, a genome-scale metabolic model of Bacillus thuringiensis MC28, version 2.01. It holds 4 reactions and 3 genes.

reaction | equation | compartment | EC | gene rule | PMID
ABUTD: Aminobutyraldehyde Dehydrogenase | 4-Aminobutanal + H2O + NAD+ → 4-Aminobutanoate + 2 H+ + NADH | cytosol | 1.2.1.-, 1.2.1.19, 1.2.1.3 | MC28_RS02585 or MC28_RS13345 | -
ABUTR: 4-Aminobutyraldehyde:nad[c]+ oxidoreductase | 4-Aminobutanal + H2O + NADP+ ⇌ 4-Aminobutanoate + 2 H+ + NADPH | cytosol | 1.2.1.3 | MC28_RS13345 or MC28_RS02585 | -
ASP1DC: Aspartate 1-Decarboxylase | L-aspartate + H+ → beta-alanine + CO2 | cytosol | 4.1.1.11, 4.1.1.15 | 1195464.3.793.peg | -
BAMPPALDOX: Beta-Aminopropion Aldehyde:NAD+ Oxidoreductase | beta-Aminopropion aldehyde + H2O + NAD+ → beta-alanine + 2 H+ + NADH | cytosol | - | MC28_RS13345 or MC28_RS02585 | -